Organism: Saccharomyces cerevisiae
Category: Metabolite Pathway / Metabolic

Summary
Phosphatidyl ethanolamine reacts with S-adenosylmethionine through a phosphatdylethanolamine N-methyltransferase resulting in the release of hydrogen ion and S-adenosylhomocysteine an a PE-NMe. The PE-NMe reacts with S'-adenosylmethionine through a phosphotidyl-N-methylethanolamine N-methyltransferase resulting in the release of hydrogen ion, s-adenosylhomocysteine and PE-NMe2. The PE-NMe2 reacts with s-adenosylmethionine through a phosphotidyl-N-methylethanolamine N-methyltransferase resuilting in the release of hydrogen ion, s-adenosylhomocysteine and PC

Steps
1. PE(10:0/20:1(13Z)) + S-Adenosylmethionine => S-Adenosylhomocysteine + Hydrogen Ion + PE-NMe(10:0/20:1(13Z)); enzyme: Phosphatidylethanolamine N-methyltransferase (CHO2); EC 2.1.1.17
2. PE-NMe(10:0/20:1(13Z)) + S-Adenosylmethionine => S-Adenosylhomocysteine + Hydrogen Ion + PE-NMe2(10:0/20:1(13Z)); enzyme: Phosphatidyl-N-methylethanolamine N-methyltransferase (OPI3); EC 2.1.1.17,2.1.1.71
3. PE-NMe2(10:0/20:1(13Z)) + S-Adenosylmethionine => S-Adenosylhomocysteine + Hydrogen Ion + PC(10:0/20:1(13Z)); enzyme: Phosphatidyl-N-methylethanolamine N-methyltransferase (OPI3)

Proteins
Phosphatidyl-N-methylethanolamine N-methyltransferase (OPI3, P05375); Phosphatidylethanolamine N-methyltransferase (CHO2, P05374)

Metabolites
Hydrogen Ion; PC(10:0/20:1(13Z)); PE(10:0/20:1(13Z)); PE-NMe(10:0/20:1(13Z)); PE-NMe2(10:0/20:1(13Z)); S-Adenosylhomocysteine; S-Adenosylmethionine

References
PMID 20656373, PMID 11115895, PMID 16246068, PMID 8585325, PMID 2445736, PMID 9169869, PMID 8840504, PMID 8641269

Pathway: Phosphatidylcholine Biosynthesis PC(10:0/20:1(13Z)) (SMP0002549, PW002819)